One subsystem of KBase model GCF_000013885.1, a genome-scale metabolic model of Nitrobacter hamburgensis X14: 21 reactions and 15 genes.
The model file names no subsystems; reactions are grouped by the subsystem or pathway that their identifiers have in BiGG, VMH, KEGG or MetaCyc, so a group may be only a fragment of its pathway.

1. Proline dehydrogenase, EC 1.5.99.8
   FAD + L-Proline ⇌ FADH2 + 1-Pyrroline-5-carboxylate  (cytosol)
   Genes: NHAM_RS17445

2. L-Proline:NADP+ 5-oxidoreductase, EC 1.5.1.2
   NADP + L-Proline ⇌ NADPH + 2 H+ + 1-Pyrroline-5-carboxylate  (cytosol)
   Genes: NHAM_RS15935

3. L-Proline:NAD+ 5-oxidoreductase, EC 1.5.1.2
   NAD + L-Proline ⇌ NADH + 2 H+ + 1-Pyrroline-5-carboxylate  (cytosol)
   Genes: NHAM_RS15935

4. N2-Acetyl-L-ornithine:2-oxoglutarate aminotransferase, EC 2.6.1.11
   2-Oxoglutarate + N-Acetylornithine ⇌ L-Glutamate + 2-Acetamido-5-oxopentanoate  (cytosol)
   Genes: NHAM_RS03330

5. ATP:L-glutamate 5-phosphotransferase, EC 2.7.2.11
   ATP + L-Glutamate ⇌ ADP + L-Glutamyl 5-phosphate  (cytosol)
   Genes: NHAM_RS02690

6. L-glutamate-5-semialdehyde:NADP+ 5-oxidoreductase (phosphorylating), EC 1.2.1.41
   NADPH + H+ + L-Glutamyl 5-phosphate → NADP + Phosphate + L-Glutamate5-semialdehyde  (cytosol)
   Genes: NHAM_RS02700

7. L-glutamate 5-semialdehyde dehydratase (spontaneous)
   L-Glutamate5-semialdehyde → H2O + H+ + 1-Pyrroline-5-carboxylate  (cytosol)

8. L-Ornithine:2-oxo-acid aminotransferase, EC 2.6.1.13
   2-Oxoglutarate + Ornithine ⇌ L-Glutamate + L-Glutamate5-semialdehyde  (cytosol)
   Genes: NHAM_RS15960

9. Acetyl-CoA:L-glutamate N-acetyltransferase, EC 2.3.1.1
   Acetyl-CoA + L-Glutamate → CoA + H+ + N-Acetyl-L-glutamate  (cytosol)
   Genes: NHAM_RS02500

10. N2-Acetyl-L-ornithine:L-glutamate N-acetyltransferase, EC 2.3.1.35
   L-Glutamate + N-Acetylornithine ⇌ Ornithine + N-Acetyl-L-glutamate  (cytosol)
   Genes: NHAM_RS02500

11. Carbamoyl-phosphate:L-ornithine carbamoyltransferase, EC 2.1.3.3
   Ornithine + Carbamoylphosphate → Phosphate + H+ + Citrulline  (cytosol)
   Genes: NHAM_RS03335

12. L-ornithine carboxy-lyase (putrescine-forming), EC 4.1.1.17
   Ornithine + H+ → CO2 + Putrescine  (cytosol)

13. ATP:N-acetyl-L-glutamate 5-phosphotransferase, EC 2.7.2.8
   ATP + N-Acetyl-L-glutamate ⇌ ADP + n-acetylglutamyl-phosphate  (cytosol)
   Genes: NHAM_RS18980

14. N-acetyl-L-glutamate-5-semialdehyde:NADP+ 5-oxidoreductase (phosphrylating), EC 1.2.1.38
   NADPH + H+ + n-acetylglutamyl-phosphate → NADP + Phosphate + 2-Acetamido-5-oxopentanoate  (cytosol)
   Genes: NHAM_RS11790

15. L-Glutamate 5-semialdehyde:NAD+ oxidoreductase, EC 1.2.1.88, 1.5.1.12
   H2O + NAD + L-Glutamate5-semialdehyde → NADH + L-Glutamate + 2 H+  (cytosol)
   Genes: NHAM_RS17445

16. 4-Guanidinobutanamide amidohydrolase, EC 3.5.1.4
   H2O + 4-Guanidinobutanamide → NH3 + 4-Guanidinobutanoate  (cytosol)
   Genes: NHAM_RS02480

17. L-Arginine amidinohydrolase, EC 3.5.3.1
   H2O + L-Arginine → Ornithine + Urea  (cytosol)
   Genes: NHAM_RS02325

18. trans-4-Hydroxy-L-proline:(acceptor) oxidoreductase, EC 1.5.-.-
   FAD + trans-4-Hydroxy-L-proline ⇌ FADH2 + 3-Hydroxy-L-1-pyrroline-5-carboxylate  (cytosol)
   Genes: NHAM_RS17445

19. 4-Aminobutyraldehyde:NAD+ oxidoreductase, EC 1.2.1.3
   H2O + NADP + 4-Aminobutanal → NADPH + 2 H+ + GABA  (cytosol)
   Genes: NHAM_RS09430

20. 4-aminobutanal:NAD+ 1-oxidoreductase, EC 1.2.1.-, 1.2.1.19, 1.2.1.3
   H2O + NAD + 4-Aminobutanal → NADH + 2 H+ + GABA  (cytosol)
   Genes: NHAM_RS09430

21. Urea-1-carboxylate amidohydrolase, EC 3.5.1.54
   H2O + 3 H+ + Allophanate → 2 CO2 + 2 NH3  (cytosol)
   Genes: NHAM_RS10395 and NHAM_RS10400

Subsystem: Arginine and proline metabolism